TCA cycle VIII (Chlamydia) in an organism or community that the file does not name
Subsystem of GCA_003697165.2 (dienerlab/2026_strain_course), a genome-scale metabolic model of an organism or community that the file does not name. It holds 20 reactions and 28 genes.

- NAD + L-Malate ⇌ H+ + NADH + Oxaloacetate in the cytosol. (S)-malate:NAD+ oxidoreductase (EC 1.1.1.37), encoded by CP033092_2_489.
- 2-Oxoglutarate + L-Aspartate ⇌ L-Glutamate + Oxaloacetate in the cytosol. L-Aspartate:2-oxoglutarate aminotransferase (EC 2.6.1.1, 2.6.1.57, 2.6.1.27), encoded by CP033092_2_2931 or CP033092_2_4223 or CP033092_2_4529.
- 2-Oxoglutarate + L-Phenylalanine ⇌ L-Glutamate + Phenylpyruvate in the cytosol. L-Phenylalanine:2-oxoglutarate aminotransferase (EC 2.6.1.1, 2.6.1.57, 2.6.1.27), encoded by CP033092_2_2931 or CP033092_2_4223 or CP033092_2_4529.
- 2-Oxoglutarate + L-Tyrosine ⇌ L-Glutamate + p-hydroxyphenylpyruvate in the cytosol. L-Tyrosine:2-oxoglutarate aminotransferase (EC 2.6.1.1, 2.6.1.57, 2.6.1.27), encoded by CP033092_2_2931 or CP033092_2_4223 or CP033092_2_4529.
- 2-Oxoglutarate + L-Cysteine ⇌ L-Glutamate + Mercaptopyruvate in the cytosol. L-Cysteine:2-oxoglutarate aminotransferase (EC 2.6.1.1, 2.6.1.57, 2.6.1.27), encoded by CP033092_2_2931 or CP033092_2_4223 or CP033092_2_4529.
- 2-Oxoglutarate + L-Cysteate ⇌ L-Glutamate + 3-Sulfopyruvate in the cytosol. L-Cysteate:2-oxoglutarate aminotransferase (EC 2.6.1.1, 2.6.1.57, 2.6.1.27), encoded by CP033092_2_2931 or CP033092_2_4223 or CP033092_2_4529.
- 2-Oxoglutarate + 3-Sulfinoalanine ⇌ L-Glutamate + 3-Sulfinopyruvate in the cytosol. 3-Sulfino-L-alanine:2-oxoglutarate aminotransferase (EC 2.6.1.1, 2.6.1.57, 2.6.1.27), encoded by CP033092_2_2931 or CP033092_2_4223 or CP033092_2_4529.
- 2-Oxoglutarate + (2S,4R)-2-amino-4-hydroxypentanedioate ⇌ L-Glutamate + (2R)-2-hydroxy-4-oxopentanedioate in the cytosol. L-erythro-4-Hydroxyglutamate:2-oxoglutarate aminotransferase (EC 2.6.1.1, 2.6.1.57, 2.6.1.27), encoded by CP033092_2_2931 or CP033092_2_4223 or CP033092_2_4529.
- L-Malate ⇌ H2O + Fumarate in the cytosol. (S)-malate hydro-lyase (fumarate-forming) (EC 4.2.1.2), encoded by CP033092_2_2272 or CP033092_2_2273 or CP033092_2_4051 or CP033092_2_4137 or CP033092_2_868.
- Fumarate + Menaquinol 8 → Succinate + Menaquinone 8 in the cytosol. fumarate reductase (EC 1.3.5.1), encoded by (CP033092_2_1252 or CP033092_2_3130 or CP033092_2_4034 or CP033092_2_4035) and CP033092_2_4036 and CP033092_2_4037.
- ATP + CoA + Succinate ⇌ Phosphate + ADP + Succinyl-CoA in the cytosol. Succinate:CoA ligase (ADP-forming) (EC 6.2.1.5), encoded by (CP033092_2_3125 or CP033092_2_4218) and (CP033092_2_3126 or CP033092_2_4219).
- Succinate + Ubiquinone-8 → Fumarate + Ubiquinol-8 in the cytosol. fumarate reductase complex (i.e. FRD, involved in anaerobic respiration, repressed in aerobic respiration) (EC 1.3.5.1), encoded by (CP033092_2_1252 or CP033092_2_3130 or CP033092_2_4034 or CP033092_2_4035) and CP033092_2_4036 and CP033092_2_4037.
- Fumarate + 2-Demethylmenaquinol 8 → Succinate + 2-Demethylmenaquinone 8 in the cytosol. fumarate reductase (EC 1.3.5.1), encoded by (CP033092_2_1252 or CP033092_2_3130 or CP033092_2_4034 or CP033092_2_4035) and CP033092_2_4036 and CP033092_2_4037.
- Succinate + Ubiquinone-6 → Fumarate + Ubiquinol-6 in the cytosol. Succinic dehydrogenase (EC 1.3.5.1), encoded by (CP033092_2_1252 or CP033092_2_3130 or CP033092_2_4034 or CP033092_2_4035) and CP033092_2_4036 and CP033092_2_4037.
- Fumarate + Menaquinol6 → Succinate + Menaquinone6 in the cytosol. fumarate reductase (EC 1.3.5.1), encoded by (CP033092_2_1252 or CP033092_2_3130 or CP033092_2_4034 or CP033092_2_4035) and CP033092_2_4036 and CP033092_2_4037.
- Fumarate [cytosol] + mql7 [extracellular space] ⇌ Succinate [cytosol] + Menaquinone 7 [extracellular space]. succinate dehydrogenase (menaquinol 7:0 proton) (EC 1.3.5.1), encoded by (CP033092_2_1252 or CP033092_2_3130 or CP033092_2_4034 or CP033092_2_4035) and CP033092_2_4036 and CP033092_2_4037.
- Fumarate [cytosol] + methymenaquinol 7 [extracellular space] → Succinate [cytosol] + methylmenaquinone 7 [extracellular space]. succinate dehydrogenase (methylmenaquinol 7: 0proton) (EC 1.3.5.1), encoded by (CP033092_2_1252 or CP033092_2_3130 or CP033092_2_4034 or CP033092_2_4035) and CP033092_2_4036 and CP033092_2_4037.
- H+ + ATP + CoA + Itaconate ⇌ Phosphate + ADP + Itaconyl-CoA in the cytosol. Itaconate:CoA ligase (ADP-forming) (EC 6.2.1.5), encoded by (CP033092_2_3125 or CP033092_2_4218) and (CP033092_2_3126 or CP033092_2_4219).
- NAD + 3-(3,5-Diiodo-4-hydroxyphenyl)lactate ⇌ H+ + NADH + 3,5-Diiodo-4-hydroxyphenylpyruvate in the cytosol. 3-(3,5-Diiodo-4-hydroxyphenyl)lactate:NAD+ oxidoreductase (EC 1.1.1.37), encoded by CP033092_2_489.
- NAD + 2-Oxoglutarate + CoA → CO2 + NADH + Succinyl-CoA in the cytosol. 2-Oxoglutarate dehydrogenase complex (EC 1.2.4.2), encoded by CP033092_2_213 or CP033092_2_3127 or CP033092_2_3128 or CP033092_2_3484 or CP033092_2_3652 or CP033092_2_4220 or CP033092_2_4221 or CP033092_2_4222 or CP033092_2_4319.